A KEGG organism pathway
Organism: Marinobacter nauticus VT8 (Prokaryotes > Bacteria > other Gammaproteobacteria > Marinobacter)
The steps and any description are KEGG's general ones. This genome's genes are matched to them by orthology.

Genes:
  Maqu_2450: D-alanine--D-alanine ligase [K01921; EC 6.3.2.4]
  Maqu_2381: alanine racemase [K01775; EC 5.1.1.1]
  Maqu_2456: UDP-N-acetylmuramoyl-tripeptide--D-alanyl-D-alanine ligase [K01929; EC 6.3.2.10]
  Maqu_2455: Phospho-N-acetylmuramoyl-pentapeptide-transferase [K01000; EC 2.7.8.13]
  Maqu_2452: UDP-N-acetylglucosamine--N-acetylmuramyl-(pentapeptide) pyrophosphoryl-undecaprenol N-acetylglucosamine transferase [K02563; EC 2.4.1.227]

Name of this pathway: Vancomycin resistance - Marinobacter nauticus VT8
KEGG pathway maq01502
Class: Human Diseases > Drug resistance: antimicrobial
